One subsystem of CL_bin_27_pep (JianfengLiu1/Biohydrogen_GEMs_iMeta), a genome-scale metabolic model of an organism or community that the file does not name: 8 reactions and 6 genes.
The model file names no subsystems; reactions are grouped by the subsystem or pathway that their identifiers have in BiGG, VMH, KEGG or MetaCyc, so a group may be only a fragment of its pathway.

1. Glutaminase, EC 1.4.1.13, 1.4.7.1, 3.5.1.2, 3.5.1.38, 4.3.3.6, 6.3.4.2, 6.3.5.2, 6.3.5.4, 6.3.5.5
   L-Glutamine + H2O → L-Glutamate + Ammonium  (periplasm)
   Genes: CL_bin_27_GM000243 or CL_bin_27_GM000666
   Rhea 15889, 15890; KEGG R00256; MetaNetX MNXR100030

2. UDP N acetylglucosamine diphosphorylase, EC 2.7.7.23
   N-Acetyl-D-glucosamine 1-phosphate + H+ + UTP ⇌ Diphosphate + UDP-N-acetyl-D-galactosamine  (cytosol)
   MetaNetX MNXR105047

3. Glutamate dehydrogenase  NAD, EC 1.4.1.2, 1.4.1.3, 1.4.1.4
   L-Glutamate + H2O + Nicotinamide adenine dinucleotide ⇌ 2-Oxoglutarate + H+ + Nicotinamide adenine dinucleotide - reduced + Ammonium  (cytosol)
   Genes: CL_bin_27_GM000519
   Rhea 15133, 15134; KEGG R00243; MetaNetX MNXR100085

4. Glutamate dehydrogenase (NADP), EC 1.4.1.13, 1.4.1.3, 1.4.1.4
   L-Glutamate + H2O + Nicotinamide adenine dinucleotide phosphate ⇌ 2-Oxoglutarate + H+ + Nicotinamide adenine dinucleotide phosphate - reduced + Ammonium  (cytosol)
   Genes: CL_bin_27_GM000519
   Rhea 11612, 11613; KEGG R00248; MetaNetX MNXR100086

5. Glutamate synthase  NADH2, EC 1.4.1.14
   2-Oxoglutarate + L-Glutamine + H+ + Nicotinamide adenine dinucleotide - reduced → 2 L-Glutamate + Nicotinamide adenine dinucleotide  (cytosol)
   Genes: CL_bin_27_GM000547 or CL_bin_27_GM001413
   Rhea 13753, 13754; KEGG R00093; MetaNetX MNXR100289

6. Glutamine synthetase, EC 6.3.1.2
   ATP + L-Glutamate + Ammonium → ADP + L-Glutamine + H+ + Phosphate  (cytosol)
   Rhea http://identifiers.org/rhea/16169,http://identifiers.org/rhea/16170,http://identifiers.org/rhea/16171,http://identifiers.org/rhea/16172

7. Glutaminase, EC 1.4.1.13, 1.4.7.1, 3.5.1.2, 3.5.1.38, 4.3.3.6, 6.3.4.2, 6.3.5.2, 6.3.5.4, 6.3.5.5
   L-Glutamine + H2O → L-Glutamate + Ammonium  (cytosol)
   Genes: CL_bin_27_GM000243 or CL_bin_27_GM001092 or CL_bin_27_GM001413
   Rhea 15889, 15890; KEGG R00256; MetaNetX MNXR100030

8. Glutamate synthase (NADPH), EC 1.4.1.13
   2-Oxoglutarate + L-Glutamine + H+ + Nicotinamide adenine dinucleotide phosphate - reduced → 2 L-Glutamate + Nicotinamide adenine dinucleotide phosphate  (cytosol)
   Genes: CL_bin_27_GM000547 or CL_bin_27_GM001413
   Rhea 15501, 15502; KEGG R00114; MetaNetX MNXR100291

Subsystem: Glutamate metabolism